SRR9220580.asm1 (Gibbons-Lab/2021_microbiome_course_data): Nucleotides and nucleic acids
Organism: an organism or community that the file does not name
5 reactions and 5 genes.
The model file names no subsystems; reactions are grouped by the subsystem or pathway that their identifiers have in BiGG, VMH, KEGG or MetaCyc, so a group may be only a fragment of its pathway.

1. 3  nucleotidase  guanosine 3  phosphate, EC 3.1.3.6
   Guanosine 3 phosphate + H2O <-> Guanosine + Phosphate  (cytosol)
   Genes: k141_372_68

2. Deoxycytidine kinase, EC 2.7.1.145, 2.7.1.213, 2.7.1.74
   ATP + Deoxycytidine -> ADP + DCMP + H+  (cytosol)
   Genes: k141_718_346

3. Phosphoribosylformylglycinamidine synthase, EC 6.3.5.3
   ATP + N2-Formyl-N1-(5-phospho-D-ribosyl)glycinamide + L-Glutamine + H2O -> ADP + 2-(Formamido)-N1-(5-phospho-D-ribosyl)acetamidine + L-Glutamate + 2 H+ + Phosphate  (cytosol)
   Genes: k141_74_31

4. Phosphoribosylaminoimidazole synthetase, EC 6.3.3.1
   ATP + 2-(Formamido)-N1-(5-phospho-D-ribosyl)acetamidine -> ADP + 5-amino-1-(5-phospho-D-ribosyl)imidazole + H+ + Phosphate  (cytosol)
   Genes: k141_74_90

5. Uricase, EC 1.7.3.3
   2 H2O + O2 + Urate -> Allantoin + CO2 + Hydrogen peroxide  (cytosol)
   Genes: k141_718_268

Genes: k141_372_68, k141_718_346, k141_74_90, k141_74_31, k141_718_268